Arginine and proline metabolism in Mitsuokella jalaludinii
Subsystem of 187979.0 (lanl/friendlyNets), a genome-scale metabolic model of Mitsuokella jalaludinii. It holds 19 reactions and 18 genes.
The model file names no subsystems; reactions are grouped by the subsystem or pathway that their identifiers have in BiGG, VMH, KEGG or MetaCyc, so a group may be only a fragment of its pathway.

- 2-Oxoglutarate + N-Acetylornithine <=> 2-Acetamido-5-oxopentanoate + L-Glutamate in the cytosol. N2-Acetyl-L-ornithine:2-oxoglutarate aminotransferase (EC 2.6.1.11), encoded by WP_270528306.1.
- L-Glutamate + ATP => L-Glutamyl 5-phosphate + ADP in the cytosol. ATP:L-glutamate 5-phosphotransferase (EC 2.7.2.11), encoded by WP_270528883.1.
- NADPH + H+ + L-Glutamyl 5-phosphate => L-Glutamate5-semialdehyde + NADP + Phosphate in the cytosol. L-glutamate-5-semialdehyde:NADP+ 5-oxidoreductase (phosphorylating) (EC 1.2.1.41), encoded by WP_270528884.1.
- L-Glutamate5-semialdehyde => H2O + H+ + 1-Pyrroline-5-carboxylate in the cytosol. L-glutamate 5-semialdehyde dehydratase (spontaneous), no gene assigned.
- NADP + L-Proline <=> 1-Pyrroline-5-carboxylate + NADPH + 2 H+ in the cytosol. L-Proline:NADP+ 5-oxidoreductase (EC 1.5.1.2), encoded by WP_270528863.1.
- NAD + L-Proline <=> NADH + 2 H+ + 1-Pyrroline-5-carboxylate in the cytosol. L-Proline:NAD+ 5-oxidoreductase (EC 1.5.1.2), encoded by WP_270528863.1.
- Acetyl-CoA + L-Glutamate => N-Acetyl-L-glutamate + CoA + H+ in the cytosol. Acetyl-CoA:L-glutamate N-acetyltransferase (EC 2.3.1.1), encoded by WP_270528304.1 or WP_036375293.1 or WP_270528849.1.
- N-Acetylornithine + L-Glutamate <=> Ornithine + N-Acetyl-L-glutamate in the cytosol. N2-Acetyl-L-ornithine:L-glutamate N-acetyltransferase (EC 2.3.1.35), encoded by WP_270528304.1.
- Ornithine + H+ => Putrescine + CO2 in the cytosol. L-ornithine carboxy-lyase (putrescine-forming) (EC 4.1.1.17), encoded by WP_270528939.1.
- NADPH + H+ + Putrescine + L-Aspartate4-semialdehyde <=> H2O + NADP + (2S)-2-amino-5-[(3-aminopropyl)amino]pentanoate in the cytosol. carboxyspermidine:NADP+ oxidoreductase (EC 1.5.1.-, 1.5.1.43), encoded by WP_270528578.1.
- (2S)-2-amino-5-[(3-aminopropyl)amino]pentanoate + H+ => CO2 + Spermidine in the cytosol. carboxyspermidine carboxy-lyase (spermidine-forming) (EC 4.1.1.-, 4.1.1.96), encoded by WP_270528577.1.
- Ornithine + Carbamoylphosphate => Phosphate + H+ + Citrulline in the cytosol. Carbamoyl-phosphate:L-ornithine carbamoyltransferase (EC 2.1.3.3), encoded by WP_270528307.1.
- ATP + N-Acetyl-L-glutamate <=> n-acetylglutamyl-phosphate + ADP in the cytosol. ATP:N-acetyl-L-glutamate 5-phosphotransferase (EC 2.7.2.8), encoded by WP_270528305.1.
- NADPH + H+ + n-acetylglutamyl-phosphate => NADP + Phosphate + 2-Acetamido-5-oxopentanoate in the cytosol. N-acetyl-L-glutamate-5-semialdehyde:NADP+ 5-oxidoreductase (phosphrylating) (EC 1.2.1.38), encoded by WP_270528303.1.
- 4-Guanidinobutanamide + H2O => 4-Guanidinobutanoate + NH3 in the cytosol. 4-Guanidinobutanamide amidohydrolase (EC 3.5.1.4), encoded by WP_270528646.1.
- L-Arginine + H+ => Agmatine + CO2 in the cytosol. L-arginine carboxy-lyase (agmatine-forming) (EC 4.1.1.19), encoded by WP_270527989.1 or WP_270528581.1.
- H2O + Agmatine => Urea + Putrescine in the cytosol. Agmatine amidinohydrolase (EC 3.5.3.11), encoded by WP_270528579.1.
- 4-Aminobutanal + H2O + NADP => GABA + NADPH + 2 H+ in the cytosol. 4-Aminobutyraldehyde:NAD+ oxidoreductase (EC 1.2.1.3), encoded by WP_270527971.1.
- H2O + NAD + 4-Aminobutanal => NADH + 2 H+ + GABA in the cytosol. 4-aminobutanal:NAD+ 1-oxidoreductase (EC 1.2.1.-, 1.2.1.19, 1.2.1.3), encoded by WP_270527971.1.

Genes: WP_270528883.1, WP_270528304.1, WP_036375293.1, WP_270528849.1, WP_270528939.1, WP_270528306.1, WP_270528646.1, WP_270527989.1, WP_270528581.1, WP_270528305.1, WP_270528863.1, WP_270528579.1, WP_270527971.1, WP_270528884.1, WP_270528303.1, WP_270528307.1, WP_270528577.1, WP_270528578.1